Alanine and aspartate metabolism in Salmonella enterica subsp enterica serovar Enteritidis str 642044 4 1
Subsystem of AGORA2 Salmonella enterica subsp enterica serovar Enteritidis str 642044 4 1, a genome-scale metabolic model of Salmonella enterica subsp enterica serovar Enteritidis str 642044 4 1, version 2.01. It holds 12 reactions and 22 genes.

reaction | equation | compartment | EC | gene rule | PMID
ALAR: Alanine Racemase | L-alanine ⇌ D-alanine | cytosol | 5.1.1.1 | 984218.3.1753.peg or 984218.3.2334.peg | -
ALAALA: D-alanine--D-alanine ligase (EC 6.3.2.4) | 2 D-alanine + ATP → ADP + D-Alanyl-D-alanine + H+ + phosphate | cytosol | 6.3.2.4 | - | -
DAAD: D-Amino acid dehydrogenase | D-alanine + FAD + H2O → FADH2 + Ammonium + Pyruvate | cytosol | 1.4.99.1 | SEEE4441_RS35125 | -
NACASPAH: N-Acetyl-L-Aspartate Amidohydrolase | N-acetyl-L-aspartate(2-) + H2O → Acetate + L-aspartate | cytosol | 3.5.1.15 | SEEE4441_RS27640 or WP_000106464.1 | -
ARGSS: Argininosuccinate Synthase | L-aspartate + ATP + L-citrulline → AMP + N(omega)-(L-Arginino)succinate + H+ + Diphosphate | cytosol | 6.3.4.5 | 984218.3.3505_23.peg | -
ARGSL: Argininosuccinate Lyase | N(omega)-(L-Arginino)succinate ⇌ L-arginine + Fumarate | cytosol | 4.3.2.1 | 984218.3.3432_26.peg or 984218.3.3915_25.peg | -
ASNS1: Asparagine Synthase (Glutamine-Hydrolysing) | L-aspartate + ATP + L-glutamine + H2O → AMP + L-asparagine + L-glutamate + H+ + Diphosphate | cytosol | 6.3.5.4 | 984218.3.4653_11.peg | -
ASPNH4L: L Aspartate ammonia ligase ADP forming | L-aspartate + ATP + Ammonium ⇌ ADP + L-asparagine + H+ + phosphate | cytosol | - | SEEE4441_RS41265 or WP_000442833.1 | -
r0127: L-Asparagine Amidohydrolase / Cyanoamino Acid Metabolism / Nitrogen Metabolism Ec:3.5.1.1 Ec:3.5.1.38 | L-asparagine + H2O → L-aspartate + Ammonium | cytosol | 3.5.1.38 | 984218.3.1163_15.peg or 984218.3.3696_15.peg or 984218.3.679_16.peg | -
ASNS2: asparagine synthetase | L-aspartate + ATP + Ammonium → AMP + L-asparagine + H+ + Diphosphate | cytosol | 6.3.1.1 | 984218.3.58.peg | -
ASPT: L-aspartase | L-aspartate → Fumarate + Ammonium | cytosol | 4.3.1.1 | SEEE4441_RS32100 or WP_000069440.1 | -
ASPTA: Aspartate Transaminase | 2-Oxoglutarate + L-aspartate ⇌ L-glutamate + Oxaloacetate | cytosol | 2.6.1.1 | 984218.3.1923.peg or 984218.3.2129.peg or 984218.3.2174.peg or 984218.3.2690.peg or 984218.3.3413.peg | -